A KEGG organism pathway
Organism: Devosia sp. SD17-2 (Prokaryotes > Bacteria > Alphaproteobacteria > Devosia)
Genes are placed on KEGG's reference pathway by orthology. The organism may not use every step.
Only part of this genome's gene assignments is listed here.

## Reactions
- [Protein]-S8-aminomethyldihydrolipoyllysine + Tetrahydrofolate <=> Dihydrolipoylprotein + 5,10-Methylenetetrahydrofolate + Ammonia (R04125, EC 2.1.2.10). Catalysed by glycine cleavage system T protein (aminomethyltransferase): gcvT (NYQ88_16720).

The pathway described above: Lipoic acid metabolism - Devosia sp. SD17-2
KEGG pathway devs00785
Class: Metabolism > Metabolism of cofactors and vitamins
